Transport in an organism or community that the file does not name
Subsystem of ModelinRefCondition_ahcys (SystemsBioinformatics/cbmpy), a genome-scale metabolic model of an organism or community that the file does not name. It holds 35 reactions.
The model file names no subsystems; reactions are grouped by the subsystem or pathway that their identifiers have in BiGG, VMH, KEGG or MetaCyc, so a group may be only a fragment of its pathway.

1. ETOHtpp
   Ethanol [periplasm] ⇌ Ethanol [cytosol]

2. D-fructose transport in via proton symport (periplasm) (FRUt3)
   H+ [periplasm] + D-Fructose [periplasm] → H+ [cytosol] + D-Fructose [cytosol]

3. sucrose ABC transporter (periplasm) (SUCRabcpp_syn)
   ATP [cytosol] + H2O [cytosol] + Sucrose [periplasm] → ADP [cytosol] + H+ [cytosol] + Phosphate [cytosol] + Sucrose [cytosol]

4. pyruvate transport via diffusion (periplasm to cytosol) (PYRtpp)
   H+ [periplasm] + Pyruvate [periplasm] ⇌ H+ [cytosol] + Pyruvate [cytosol]

5. spermidine transport in via proton symport (SPMDt2pp)
   H+ [periplasm] + Spermidine [periplasm] → H+ [cytosol] + Spermidine [cytosol]

6. alpha-ketoglutarate transport via diffusion (periplasm to cytosol) (AKGtpp)
   H+ [periplasm] + 2-Oxoglutarate [periplasm] ⇌ H+ [cytosol] + 2-Oxoglutarate [cytosol]

7. Cobalt (Co+2) ABC transporter (periplasm) (COBALT2abcpp_syn)
   ATP [cytosol] + H2O [cytosol] + Co2+ [periplasm] → ADP [cytosol] + H+ [cytosol] + Phosphate [cytosol] + Co2+ [cytosol]

8. ARGDH
   H2O [cytosol] + L-Arginine [cytosol] + FAD [cytosol] → Ammonium [cytosol] + 5-Guanidino-2-oxopentanoate [cytosol] + FADH2 [extracellular space]

9. Photon transport ext (PHOtex)
   Photon [extracellular space] ⇌ Photon [periplasm]

10. Photon transport pp (PHOtpp)
   Photon [periplasm] ⇌ Photon [cytosol]

11. Copper (Cu+2) ABC transporter (periplasm) (CU2abcpp_syn)
   ATP [cytosol] + H2O [cytosol] + Cu2+ [periplasm] → ADP [cytosol] + H+ [cytosol] + Phosphate [cytosol] + Cu2+ [cytosol]

12. Copper (Cu+2) ABC transporter (periplasm) (CU2abcu_syn), EC 3.6.3, 3.6.3.4
   ATP [cytosol] + H2O [cytosol] + Cu2+ [cytosol] → ADP [cytosol] + H+ [cytosol] + Phosphate [cytosol] + Cu2+ [thylakoid lumen]

13. Active co2 transporter facilitator (tilacoide) (NDH1_3u)
   3 H+ [cytosol] + H2O [cytosol] + NADPH [cytosol] + Plastoquinone [thylakoid lumen] + CO2 [periplasm] → NADP+ [cytosol] + Bicarbonate [cytosol] + 3 H+ [thylakoid lumen] + Plastoquinol [thylakoid lumen]

14. succinate transport via diffusion (periplasm to cytosol) (SUCCtpp)
   H+ [periplasm] + Succinate [periplasm] ⇌ H+ [cytosol] + Succinate [cytosol]

15. SUCD2pp
   Plastoquinone [periplasm] + FADH2 [extracellular space] → Plastoquinol [periplasm] + FAD [cytosol]

16. glycine transport via ABC system (GLYabcpp)
   ATP [cytosol] + H2O [cytosol] + Glycine [periplasm] → ADP [cytosol] + H+ [cytosol] + Phosphate [cytosol] + Glycine [cytosol]

17. Glucosylglycerol transport via diffusion (extracellular to periplasm) (GLCGLYCtex)
   2-(beta-D-Glucosyl)-sn-glycerol [extracellular space] ⇌ 2-(beta-D-Glucosyl)-sn-glycerol [periplasm]

18. Glucosylglycerol ABC transporter (periplasm) (GLCGLYCabcpp_syn)
   ATP [cytosol] + H2O [cytosol] + 2-(beta-D-Glucosyl)-sn-glycerol [periplasm] → ADP [cytosol] + H+ [cytosol] + Phosphate [cytosol] + 2-(beta-D-Glucosyl)-sn-glycerol [cytosol]

19. pyruvate transport via diffusion (periplasm to cytosol) (CITtpp)
   H+ [periplasm] + Citrate [periplasm] ⇌ H+ [cytosol] + Citrate [cytosol]

20. SUCD2u
   Plastoquinone [thylakoid lumen] + FADH2 [extracellular space] → Plastoquinol [thylakoid lumen] + FAD [cytosol]

21. Ni (Ni+2) transport via diffusion (extracellular to periplasm) (Ni2tex)
   nickel [extracellular space] ⇌ nickel [periplasm]

22. Nickle (Ni+2) ABC transporter (periplasm) (NI2abcpp_syn)
   ATP [cytosol] + H2O [cytosol] + nickel [periplasm] → ADP [cytosol] + H+ [cytosol] + Phosphate [cytosol] + nickel [cytosol]

23. L-serine transport via ABC system (periplasm) (SERabcpp)
   ATP [cytosol] + H2O [cytosol] + L-Serine [periplasm] → ADP [cytosol] + H+ [cytosol] + Phosphate [cytosol] + L-Serine [cytosol]

24. NDH2_pp
   H+ [cytosol] + NADH [cytosol] + Plastoquinone [periplasm] → NAD+ [cytosol] + Plastoquinol [periplasm]

25. Malate transport via diffusion (periplasm to cytosol) (MALtpp)
   H+ [periplasm] + L-Malate [periplasm] ⇌ H+ [cytosol] + L-Malate [cytosol]

26. Potasium transport via diffusion (extracellular to periplasm) (Kex)
   potassium [extracellular space] ⇌ potassium [periplasm]

27. Potasium ireversible transport (periplasm) (Ktpp)
   H+ [periplasm] + potassium [periplasm] → H+ [cytosol] + potassium [cytosol]

28. TRAP system glutamate simport (periplasm) (GLUttrappp)
   H+ [periplasm] + L-Glutamate [periplasm] → H+ [cytosol] + L-Glutamate [cytosol]

29. fumarate transport via diffusion (periplasm to cytosol) (FUMtpp)
   H+ [periplasm] + Fumarate [periplasm] ⇌ H+ [cytosol] + Fumarate [cytosol]

30. Active co2 transporter facilitator (periplasm) (NDH1_4pp)
   3 H+ [cytosol] + H2O [cytosol] + NADPH [cytosol] + Plastoquinone [periplasm] + CO2 [periplasm] → NADP+ [cytosol] + Bicarbonate [cytosol] + 3 H+ [periplasm] + Plastoquinol [periplasm]

31. O2 transport (diffusion), pp (O2tc)
   O2 [periplasm] ⇌ O2 [cytosol]

32. BiomassPept
   Peptidoglycan subunit of Synechocystis sp. PCC8603 [periplasm] + 0.83 ATP [cytosol] + 0.83 H2O [cytosol] → 0.83 ADP [cytosol] + 0.83 Phosphate [cytosol] + 0.83 H+ [cytosol] + Biomass Peptidoglycan [periplasm]

33. 23DBtex
   butane-2,3-diol [extracellular space] ⇌ butane-2,3-diol [periplasm]

34. 23DBtpp
   butane-2,3-diol [periplasm] ⇌ butane-2,3-diol [cytosol]

35. iron (III) transport via ABC system (FE3abc), EC 3.6.3.30
   ATP [cytosol] + H2O [cytosol] + Fe3+ [periplasm] → ADP [cytosol] + H+ [cytosol] + Phosphate [cytosol] + Fe3+ [cytosol]